29382.24 (emmamglass/PATHGENN): Glutathione metabolism
Organism: Staphylococcus cohnii
8 reactions and 6 genes.
The model file names no subsystems; reactions are grouped by the subsystem or pathway that their identifiers have in BiGG, VMH, KEGG or MetaCyc, so a group may be only a fragment of its pathway.
The model names genes by KEGG entries, such as ssp:SSP0352. These are probably homologs, not this organism's own genes.

- R-S-Glutathione + H2O ⇌ R-S-Cysteinylglycine + L-Glutamate in the cytosol. (5-Glutamyl)-peptide:amino-acid 5-glutamyltransferase (EC 2.3.2.2), encoded by ssp:SSP0352.
- H2O + GSH ⇌ L-Glutamate + Cys-Gly in the cytosol. Glutathione Gamma-Glutamylaminopeptidase (EC 2.3.2.2, 3.4.19.13), encoded by ssp:SSP0352.
- L-Amino acid + GSH ⇌ (5-L-Glutamyl)-L-amino acid + Cys-Gly in the cytosol. Glutathione:L-Amino-Acid 5-Glutamyltransferase (EC 2.3.2.2), encoded by ssp:SSP0352.
- H2O + Cys-Gly ⇌ Glycine + L-Cysteine in the cytosol. L-cysteinylglycine dipeptidase (EC 3.4.11.1, 3.4.11.2, 3.4.11.23), encoded by snl:BJD96_10150.
- H2O + R-S-Cysteinylglycine ⇌ R-S-Alanine + Glycine in the cytosol. Cytosol Aminopeptidase (EC 3.4.11.1, 3.4.11.2, 3.4.11.23), encoded by snl:BJD96_10150.
- NADP + Isocitrate → NADPH + CO2 + 2-Oxoglutarate in the cytosol. Isocitrate Dehydrogenase (Nadp+) (EC 1.1.1.42), encoded by scoh:BZ166_09935.
- Oxidized glutathione + NADPH + H+ ⇌ NADP + 2 GSH in the cytosol. Glutathione Reductase (Nadph) (EC 1.6.4.2, 1.8.1.7), encoded by llm:llmg_2331 or suw:SATW20_00550.
- H2O2 + 2 GSH → 2 H2O + Oxidized glutathione in the cytosol. GLUTATHIONE PEROXIDASE 6 (EC 1.11.1.9), encoded by scoh:BZ166_11765.